One subsystem of blankName (saracardoso/Metabolic_Models), a genome-scale metabolic model of Homo sapiens: 4034 reactions and 586 genes (part 12 of 20).

- behenic acid [lysosome] => behenic acid [cytosol]. MAR09763, no gene assigned.
- cerotic acid [lysosome] => cerotic acid [cytosol]. MAR09764, no gene assigned.
- cis-cetoleic acid [lysosome] => cis-cetoleic acid [cytosol]. MAR09765, no gene assigned.
- cis-erucic acid [lysosome] => cis-erucic acid [cytosol]. MAR09766, no gene assigned.
- cis-gondoic acid [lysosome] => cis-gondoic acid [cytosol]. MAR09767, no gene assigned.
- cis-vaccenic acid [lysosome] => cis-vaccenic acid [cytosol]. MAR09768, no gene assigned.
- DHA [lysosome] => DHA [cytosol]. MAR09769, no gene assigned.
- dihomo-gamma-linolenate [lysosome] => dihomo-gamma-linolenate [cytosol]. MAR09770, no gene assigned.
- DPA [lysosome] => DPA [cytosol]. MAR09771, no gene assigned.
- eicosanoate [lysosome] => eicosanoate [cytosol]. MAR09772, no gene assigned.
- elaidate [lysosome] => elaidate [cytosol]. MAR09773, no gene assigned.
- EPA [lysosome] => EPA [cytosol]. MAR09774, no gene assigned.
- gamma-linolenate [lysosome] => gamma-linolenate [cytosol]. MAR09775, no gene assigned.
- henicosanoic acid [lysosome] => henicosanoic acid [cytosol]. MAR09776, no gene assigned.
- lauric acid [lysosome] => lauric acid [cytosol]. MAR09777, no gene assigned.
- lignocerate [lysosome] => lignocerate [cytosol]. MAR09778, no gene assigned.
- linoleate [lysosome] => linoleate [cytosol]. MAR09779, no gene assigned.
- linolenate [lysosome] => linolenate [cytosol]. MAR09780, no gene assigned.
- margaric acid [lysosome] => margaric acid [cytosol]. MAR09781, no gene assigned.
- mead acid [lysosome] => mead acid [cytosol]. MAR09782, no gene assigned.
- myristic acid [lysosome] => myristic acid [cytosol]. MAR09783, no gene assigned.
- nervonic acid [lysosome] => nervonic acid [cytosol]. MAR09784, no gene assigned.
- ATP [cytosol] + H2O [cytosol] + nervonic acid [cytosol] => ADP [cytosol] + H+ [cytosol] + nervonic acid [extracellular] + Pi [cytosol]. MAR00339, encoded by ABCA1.
- nervonic acid [extracellular] => nervonic acid [cytosol]. MAR00336, encoded by SLC27A6 or FABP3 or SLC27A1 or CD36 or SLC27A3 or FABP2 or FABP1 or FABP7 or FABP5 or SLC27A4 or FABP6 or FABP4 or FABP12 or FABP9. Closed in the default model.
- Na+ [extracellular] + nervonic acid [extracellular] => Na+ [cytosol] + nervonic acid [cytosol]. MAR08947 (EC 6.2.1.-), encoded by SLC27A6 or SLC27A1 or SLC27A3 or SLC27A4.
- ATP [cytosol] + H2O [cytosol] + nervonic acid [extracellular] => ADP [cytosol] + H+ [cytosol] + nervonic acid [cytosol] + Pi [cytosol]. Transport of 15-Tetracosenoate, Diffusion, encoded by SLC27A5 or SLC27A6 or SLC27A1 or SLC27A2 or SLC27A3 or SLC27A4. PMID 16868315, 17901542, 16357361, 17495600. Closed in the default model.
- nonadecylic acid [lysosome] => nonadecylic acid [cytosol]. MAR09785, no gene assigned.
- ATP [cytosol] + H2O [cytosol] + nonadecylic acid [cytosol] => ADP [cytosol] + H+ [cytosol] + nonadecylic acid [extracellular] + Pi [cytosol]. MAR00281, encoded by ABCA1.
- nonadecylic acid [extracellular] => nonadecylic acid [cytosol]. MAR00278, encoded by SLC27A6 or FABP3 or SLC27A1 or CD36 or SLC27A3 or FABP2 or FABP1 or FABP7 or FABP5 or SLC27A4 or FABP6 or FABP4 or FABP12 or FABP9.
- oleate [lysosome] => oleate [cytosol]. MAR09786, no gene assigned.
- ATP [cytosol] + H2O [cytosol] + oleate [cytosol] => ADP [cytosol] + H+ [cytosol] + oleate [extracellular] + Pi [cytosol]. MAR00265, encoded by ABCA1. PMID 16858612.
- oleate [extracellular] => oleate [cytosol]. MAR00262, encoded by SLC27A6 or FABP3 or SLC27A1 or CD36 or SLC27A3 or FABP2 or FABP1 or FABP7 or FABP5 or SLC27A4 or FABP6 or FABP4 or FABP12 or FABP9. PMID 12883891, 12856180, 11023036, 1554704, 18021224, 4553030, 793184, 8725559, 8781017, 12739169. Closed in the default model.
- Na+ [extracellular] + oleate [extracellular] => Na+ [cytosol] + oleate [cytosol]. MAR08940 (EC 6.2.1.-), encoded by SLC27A6 or SLC27A1 or SLC27A3 or SLC27A4. Closed in the default model.
- ATP [cytosol] + CoA [cytosol] + oleate [extracellular] => AMP [cytosol] + oleoyl-CoA [cytosol] + PPi [cytosol]. Uptake of Octadecenoate, encoded by SLC27A4. PMID 10518211, 20086080, 12856180, 26635907.
- oleoyl-CoA [cytosol] <=> oleoyl-CoA [peroxisome]. Fatty Acid Intracellular Transport, no gene assigned.
- oleoyl-CoA [cytosol] => oleoyl-CoA [mitochondria]. Postulated Transport Reaction (EC 2.3.1.86), no gene assigned. Closed in the default model.
- omega-3-arachidonic acid [lysosome] => omega-3-arachidonic acid [cytosol]. MAR09787, no gene assigned.
- ATP [cytosol] + H2O [cytosol] + omega-3-arachidonic acid [cytosol] => ADP [cytosol] + H+ [cytosol] + omega-3-arachidonic acid [extracellular] + Pi [cytosol]. MAR00359, encoded by ABCA1.
- omega-3-arachidonic acid [extracellular] => omega-3-arachidonic acid [cytosol]. MAR00356, encoded by SLC27A6 or FABP3 or SLC27A1 or CD36 or SLC27A3 or FABP2 or FABP1 or FABP7 or FABP5 or SLC27A4 or FABP6 or FABP4 or FABP12 or FABP9.
- palmitate [lysosome] => palmitate [cytosol]. MAR09788, no gene assigned.
- palmitolate [lysosome] => palmitolate [cytosol]. MAR09789, no gene assigned.
- pentadecylic acid [lysosome] => pentadecylic acid [cytosol]. MAR09790, no gene assigned.
- ATP [cytosol] + H2O [cytosol] + pentadecylic acid [cytosol] => ADP [cytosol] + H+ [cytosol] + pentadecylic acid [extracellular] + Pi [cytosol]. MAR00215, encoded by ABCA1.
- pentadecylic acid [extracellular] => pentadecylic acid [cytosol]. MAR00212, encoded by SLC27A6 or FABP3 or SLC27A1 or CD36 or SLC27A3 or FABP2 or FABP1 or FABP7 or FABP5 or SLC27A4 or FABP6 or FABP4 or FABP12 or FABP9.
- physeteric acid [lysosome] => physeteric acid [cytosol]. MAR09791, no gene assigned.
- ATP [cytosol] + H2O [cytosol] + physeteric acid [cytosol] => ADP [cytosol] + H+ [cytosol] + physeteric acid [extracellular] + Pi [cytosol]. MAR00211, encoded by ABCA1.
- physeteric acid [extracellular] => physeteric acid [cytosol]. MAR00208, encoded by SLC27A6 or FABP3 or SLC27A1 or CD36 or SLC27A3 or FABP2 or FABP1 or FABP7 or FABP5 or SLC27A4 or FABP6 or FABP4 or FABP12 or FABP9. Closed in the default model.
- stearate [lysosome] => stearate [cytosol]. MAR09792, no gene assigned.
- ATP [cytosol] + H2O [cytosol] + stearate [cytosol] => ADP [cytosol] + H+ [cytosol] + Pi [cytosol] + stearate [extracellular]. MAR00253, encoded by ABCA1. PMID 16858612.
- stearate [extracellular] => stearate [cytosol]. MAR00248, encoded by SLC27A6 or FABP3 or SLC27A1 or CD36 or SLC27A3 or FABP2 or FABP1 or FABP7 or FABP5 or SLC27A4 or FABP6 or FABP4 or FABP12 or FABP9. PMID 12883891, 12856180, 11023036, 1554704, 18021224, 4553030, 793184, 8725559, 8781017, 12739169. Closed in the default model.
- Na+ [extracellular] + stearate [extracellular] => Na+ [cytosol] + stearate [cytosol]. MAR08941 (EC 6.2.1.-), encoded by SLC27A6 or SLC27A1 or SLC27A3 or SLC27A4. Closed in the default model.
- ATP [cytosol] + CoA [cytosol] + stearate [extracellular] => AMP [cytosol] + PPi [cytosol] + stearoyl-CoA [cytosol]. Uptake of Octadecanoate (N-C18:0), no gene assigned. PMID 10518211, 20086080, 12856180, 26635907. Closed in the default model.
- stearoyl-CoA [cytosol] <=> stearoyl-CoA [peroxisome]. Fatty Acid Intracellular Transport (EC 2.4.99.7), no gene assigned.
- ATP [cytosol] + H2O [cytosol] + stearoyl-CoA [cytosol] => ADP [cytosol] + H+ [cytosol] + Pi [cytosol] + stearoyl-CoA [peroxisome]. Transport of Stearoyl Coenzyme A from Cytosol to Peroxisomes, encoded by ABCD1.
- stearidonic acid [lysosome] => stearidonic acid [cytosol]. MAR09793, encoded by SLC27A5.
- ATP [cytosol] + H2O [cytosol] + stearidonic acid [cytosol] => ADP [cytosol] + H+ [cytosol] + Pi [cytosol] + stearidonic acid [extracellular]. MAR00355, encoded by ABCA1.
- stearidonic acid [extracellular] => stearidonic acid [cytosol]. MAR00352, encoded by SLC27A6 or FABP3 or SLC27A1 or CD36 or SLC27A3 or FABP2 or FABP1 or FABP7 or FABP5 or SLC27A4 or FABP6 or FABP4 or FABP12 or FABP9. Closed in the default model.
- tricosanoic acid [lysosome] => tricosanoic acid [cytosol]. MAR09794, no gene assigned.
- ATP [cytosol] + H2O [cytosol] + tricosanoic acid [cytosol] => ADP [cytosol] + H+ [cytosol] + Pi [cytosol] + tricosanoic acid [extracellular]. MAR00329, encoded by ABCA1.
- tricosanoic acid [extracellular] => tricosanoic acid [cytosol]. MAR00326, encoded by SLC27A6 or FABP3 or SLC27A1 or CD36 or SLC27A3 or FABP2 or FABP1 or FABP7 or FABP5 or SLC27A4 or FABP6 or FABP4 or FABP12 or FABP9.
- tridecylic acid [lysosome] => tridecylic acid [cytosol]. MAR09795, no gene assigned.
- ATP [cytosol] + H2O [cytosol] + tridecylic acid [cytosol] => ADP [cytosol] + H+ [cytosol] + Pi [cytosol] + tridecylic acid [extracellular]. MAR00194, encoded by ABCA1.
- tridecylic acid [extracellular] => tridecylic acid [cytosol]. MAR00191, encoded by SLC27A6 or FABP3 or SLC27A1 or CD36 or SLC27A3 or FABP2 or FABP1 or FABP7 or FABP5 or SLC27A4 or FABP6 or FABP4 or FABP12 or FABP9.
- ximenic acid [lysosome] => ximenic acid [cytosol]. MAR09796, no gene assigned.
- ATP [cytosol] + H2O [cytosol] + ximenic acid [cytosol] => ADP [cytosol] + H+ [cytosol] + Pi [cytosol] + ximenic acid [extracellular]. MAR00347, encoded by ABCA1.
- ximenic acid [extracellular] => ximenic acid [cytosol]. MAR00344, encoded by SLC27A6 or FABP3 or SLC27A1 or CD36 or SLC27A3 or FABP2 or FABP1 or FABP7 or FABP5 or SLC27A4 or FABP6 or FABP4 or FABP12 or FABP9.
- ceramide pool [cytosol] => ceramide pool [Golgi apparatus]. MAR00731, encoded by CERT1.
- CoA [cytosol] <=> CoA [Golgi apparatus]. MAR00732, no gene assigned.
- UDP-galactose [cytosol] + UMP [Golgi apparatus] <=> UDP-galactose [Golgi apparatus] + UMP [cytosol]. MAR00918, encoded by SLC35A3 or SLC35D2 or SLC35B4 or SLC35D2-HSD17B3.
- UMP [cytosol] => UMP [lysosome]. MAR07715, no gene assigned. Closed in the default model.
- UDP-glucuronate [cytosol] + UMP [Golgi apparatus] <=> UDP-glucuronate [Golgi apparatus] + UMP [cytosol]. MAR07204, no gene assigned.
- UDP-N-acetyl-D-galactosamine [cytosol] + UMP [Golgi apparatus] <=> UDP-N-acetyl-D-galactosamine [Golgi apparatus] + UMP [cytosol]. MAR07433, encoded by SLC35A2.
- UDP-N-acetylglucosamine [cytosol] + UMP [Golgi apparatus] <=> UDP-N-acetylglucosamine [Golgi apparatus] + UMP [cytosol]. MAR07434, encoded by SLC35D2 or SLC35D2-HSD17B3.
- UDP-glucose [cytosol] + UMP [endoplasmic reticulum] <=> UDP-glucose [endoplasmic reticulum] + UMP [cytosol]. MAR04879, no gene assigned. PMID 9759482.
- UDP-glucuronate [cytosol] + UMP [endoplasmic reticulum] <=> UDP-glucuronate [endoplasmic reticulum] + UMP [cytosol]. MAR04880, encoded by SLC35D1. PMID 9759482.
- UMP [cytosol] => UMP [endoplasmic reticulum]. MAR08859, no gene assigned. Closed in the default model.
- UDP-N-acetylglucosamine [cytosol] + UMP [endoplasmic reticulum] => UDP-N-acetylglucosamine [endoplasmic reticulum] + UMP [cytosol]. MAR04881, encoded by SLC35D2 or SLC35D2-HSD17B3. PMID 12759756, 17466261, 9759482.
- UDP-galactose [cytosol] + UMP [endoplasmic reticulum] => UDP-galactose [endoplasmic reticulum] + UMP [cytosol]. MAR06385, encoded by SLC35A2. PMID 12759756.
- H2O [cytosol] <=> H2O [Golgi apparatus]. MAR04892, no gene assigned.
- disialyl-T antigen [Golgi apparatus] => disialyl-T antigen [cytosol]. MAR04955, no gene assigned. Closed in the default model.
- disialyl-T antigen [cytosol] => disialyl-T antigen [extracellular]. MAR07173, no gene assigned. Closed in the default model.
- Xyl-L-Ser-[protein] [endoplasmic reticulum] => Xyl-L-Ser-[protein] [Golgi apparatus]. MAR07201, no gene assigned.
- [protein]-L-serine [cytosol] => [protein]-L-serine [Golgi apparatus]. MAR07431, no gene assigned. Closed in the default model.
- sialyl-Tn antigen [Golgi apparatus] => sialyl-Tn antigen [cytosol]. MAR07437, no gene assigned. Closed in the default model.
- sialyl-Tn antigen [cytosol] => sialyl-Tn antigen [extracellular]. MAR07184, no gene assigned. Closed in the default model.
- CMP [Golgi apparatus] + CMP-N-acetylneuraminate [cytosol] <=> CMP [cytosol] + CMP-N-acetylneuraminate [Golgi apparatus]. MAR07693, encoded by SLC35A1.
- PAPS [cytosol] <=> PAPS [Golgi apparatus]. MAR07740, encoded by SLC35B2.
- GDP [cytosol] + H+ [cytosol] <=> GDP [Golgi apparatus] + H+ [Golgi apparatus]. MAR07743, encoded by KPNA6 or XPO7 or XPO6.
- H+ [cytosol] => H+ [Golgi apparatus]. MAR07793, no gene assigned. Closed in the default model.
- cGMP [cytosol] => cGMP [Golgi apparatus]. MAR08084, no gene assigned. Closed in the default model.
- cAMP [cytosol] => cAMP [Golgi apparatus]. MAR08086, no gene assigned. Closed in the default model.
- gal-glcnac-gal-globoside [cytosol] => gal-glcnac-gal-globoside [Golgi apparatus]. MAR08153, no gene assigned. Closed in the default model.
- sialyl(1,3)-sialyl(2,6)-galactosylgloboside [cytosol] <=> sialyl(1,3)-sialyl(2,6)-galactosylgloboside [Golgi apparatus]. MAR08157, no gene assigned.
- sialyl(2,3)-sialyl(2,6)-galactosylgloboside [cytosol] <=> sialyl(2,3)-sialyl(2,6)-galactosylgloboside [Golgi apparatus]. MAR08160, no gene assigned.
- disialylgalactosylgloboside [cytosol] <=> disialylgalactosylgloboside [Golgi apparatus]. MAR08163, no gene assigned.
- beta-GalNAc-globoside [cytosol] => beta-GalNAc-globoside [Golgi apparatus]. MAR08195, no gene assigned. Closed in the default model.
- alpha-GalNAc-globoside [cytosol] <=> alpha-GalNAc-globoside [Golgi apparatus]. MAR08199, no gene assigned.
- D-galactosyl-N-acylsphingosine [cytosol] <=> D-galactosyl-N-acylsphingosine [Golgi apparatus]. MAR08205, no gene assigned.
- sulfatide galactocerebroside [cytosol] <=> sulfatide galactocerebroside [Golgi apparatus]. MAR08207, no gene assigned.
- digalactosylceramidesulfate [cytosol] => digalactosylceramidesulfate [Golgi apparatus]. MAR08213, no gene assigned. Closed in the default model.
- digalactosylceramide [cytosol] => digalactosylceramide [Golgi apparatus]. MAR08215, no gene assigned. Closed in the default model.
- fucosyl-galactosylgloboside [cytosol] => fucosyl-galactosylgloboside [Golgi apparatus]. MAR08222, no gene assigned. Closed in the default model.
- 9-O-acetylated-GD3 [cytosol] <=> 9-O-acetylated-GD3 [Golgi apparatus]. MAR08230, no gene assigned.
- 9-O-acetylated-GT3 [cytosol] <=> 9-O-acetylated-GT3 [Golgi apparatus]. MAR08232, no gene assigned.
- SM pool [cytosol] <=> SM pool [Golgi apparatus]. MAR08241, no gene assigned.
- SM pool [Golgi apparatus] => SM pool [extracellular]. Vesicle Transport of Sphingomyelin from Golgi to Extracellular, no gene assigned. Closed in the default model.
- ATP [lysosome] + H2O [lysosome] + SM pool [extracellular] => ADP [lysosome] + H+ [lysosome] + Pi [lysosome] + SM pool [lysosome]. Endocytosis of Sphingomyelin, no gene assigned. Closed in the default model.
- galgalgalthcrm heparan sulfate [cytosol] => galgalgalthcrm heparan sulfate [Golgi apparatus]. MAR08252, no gene assigned. Closed in the default model.
- fucacgalfucgalacglcgalgluside heparan sulfate [cytosol] <=> fucacgalfucgalacglcgalgluside heparan sulfate [Golgi apparatus]. MAR08265, no gene assigned.
- fucgalfucgalacglcgalgluside heparan sulfate [cytosol] <=> fucgalfucgalacglcgalgluside heparan sulfate [Golgi apparatus]. MAR08269, no gene assigned.
- glycolipid [cytosol] => glycolipid [Golgi apparatus]. MAR08272, no gene assigned. Closed in the default model.
- galfuc12gal14acglcgalgluside heparan sulfate [cytosol] <=> galfuc12gal14acglcgalgluside heparan sulfate [Golgi apparatus]. MAR08282, no gene assigned.
- type III A glycolipid [cytosol] <=> type III A glycolipid [Golgi apparatus]. MAR08289, no gene assigned.
- type IIIAb [cytosol] <=> type IIIAb [Golgi apparatus]. MAR08296, no gene assigned.
- galfucgalacglcgal14acglcgalgluside heparan sulfate [cytosol] => galfucgalacglcgal14acglcgalgluside heparan sulfate [Golgi apparatus]. MAR08299, no gene assigned. Closed in the default model.
- galfucgalacglcgal14acglcgalgluside heparan sulfate [Golgi apparatus] <=> G00083 [cytosol]. Blood Group Intracellular Transport (EC 3.2.1.23), no gene assigned.
- G00083 [cytosol] <=> G00083 [extracellular]. MAR09646, no gene assigned.
- galgalfucfucgalacglcgalacglcgal14acglcgalgluside heparan sulfate [cytosol] <=> galgalfucfucgalacglcgalacglcgal14acglcgalgluside heparan sulfate [Golgi apparatus]. MAR08303, no gene assigned.
- fucfucfucgalacglc13galacglcgal14acglcgalgluside heparan sulfate [cytosol] <=> fucfucfucgalacglc13galacglcgal14acglcgalgluside heparan sulfate [Golgi apparatus]. MAR08310, no gene assigned.
- fucfuc132galacglcgal14acglcgalgluside heparan sulfate [cytosol] => fucfuc132galacglcgal14acglcgalgluside heparan sulfate [Golgi apparatus]. MAR08312, no gene assigned. Closed in the default model.
- fucfucfucgalacglcgal14acglcgalgluside heparan sulfate [cytosol] => fucfucfucgalacglcgal14acglcgalgluside heparan sulfate [Golgi apparatus]. MAR08314, no gene assigned. Closed in the default model.
- IV3Neu5Ac,III4Fuc-Lc4Cer [cytosol] <=> IV3Neu5Ac,III4Fuc-Lc4Cer [Golgi apparatus]. MAR08320, no gene assigned.
- lacto-N-fucopentaosyl-III-ceramide [cytosol] => lacto-N-fucopentaosyl-III-ceramide [Golgi apparatus]. MAR08323, no gene assigned. Closed in the default model.
- 3,8-LD1 [cytosol] => 3,8-LD1 [Golgi apparatus]. MAR08328, no gene assigned. Closed in the default model.
- III3Fuc-nLc6Cer [cytosol] => III3Fuc-nLc6Cer [Golgi apparatus]. MAR08335, no gene assigned. Closed in the default model.
- VI3NeuAc-nLc6Cer [cytosol] => VI3NeuAc-nLc6Cer [Golgi apparatus]. MAR08338, no gene assigned. Closed in the default model.
- PAP [Golgi apparatus] => PAP [cytosol]. MAR08793, no gene assigned.
- Pi [Golgi apparatus] => Pi [cytosol]. MAR08834, no gene assigned.
- IV3NeuAc,III3Fuc-nLc4Cer [cytosol] => IV3NeuAc,III3Fuc-nLc4Cer [Golgi apparatus]. MAR08874, no gene assigned. Closed in the default model.
- GD1beta [cytosol] <=> GD1beta [Golgi apparatus]. MAR08880, no gene assigned.
- GD1c [cytosol] <=> GD1c [Golgi apparatus]. MAR08882, no gene assigned.
- GP1calpha [cytosol] <=> GP1calpha [Golgi apparatus]. MAR08895, no gene assigned.
- GP1c [cytosol] => GP1c [Golgi apparatus]. MAR08897, no gene assigned. Closed in the default model.
- GQ1balpha [cytosol] <=> GQ1balpha [Golgi apparatus]. MAR08900, no gene assigned.
- GQ1b [cytosol] => GQ1b [Golgi apparatus]. MAR08902, no gene assigned. Closed in the default model.
- GT1a [cytosol] => GT1a [Golgi apparatus]. MAR08904, no gene assigned. Closed in the default model.
- mannose [Golgi apparatus] => mannose [cytosol]. MAR08920, no gene assigned.
- AMP [Golgi apparatus] => AMP [cytosol]. MAR09665, no gene assigned. Closed in the default model.
- phosphatidate-LD-PC pool [Golgi apparatus] => phosphatidate-LD-PC pool [cytosol]. MAR09666, no gene assigned. Closed in the default model.
- phosphatidate-LD-PC pool [cytosol] => phosphatidate-LD-PC pool [mitochondria]. phosphatidate-LD-PC pool transport(Cytosol to Mitochondria), no gene assigned. Closed in the default model.
- n5m2masn [Golgi apparatus] <=> n5m2masn [cytosol]. MAR09667, no gene assigned.
- n5m2masn [cytosol] <=> n5m2masn [extracellular]. MAR09648, no gene assigned.
- glcnac-alpha-1,4-core 2 [Golgi apparatus] => glcnac-alpha-1,4-core 2 [cytosol]. MAR09668, no gene assigned. Closed in the default model.
- glcnac-alpha-1,4-core 2 [cytosol] => glcnac-alpha-1,4-core 2 [extracellular]. MAR09655, no gene assigned. Closed in the default model.
- core 5 [Golgi apparatus] => core 5 [cytosol]. MAR09669, no gene assigned. Closed in the default model.
- core 5 [cytosol] => core 5 [extracellular]. MAR09660, no gene assigned. Closed in the default model.
- core 7 [Golgi apparatus] => core 7 [cytosol]. MAR09670, no gene assigned. Closed in the default model.
- core 7 [cytosol] => core 7 [extracellular]. MAR09661, no gene assigned. Closed in the default model.
- core 8 [Golgi apparatus] => core 8 [cytosol]. MAR09671, no gene assigned. Closed in the default model.
- core 8 [cytosol] => core 8 [extracellular]. MAR09662, no gene assigned. Closed in the default model.
- G00032 [Golgi apparatus] => G00032 [extracellular]. MAR07182, no gene assigned.
- G00022 [Golgi apparatus] => G00022 [extracellular]. MAR07330, no gene assigned.
- (alpha-D-mannosyl)8-beta-D-mannosyl-diacetylchitobiosyl-L-asparagine (protein) [endoplasmic reticulum] => (alpha-D-mannosyl)8-beta-D-mannosyl-diacetylchitobiosyl-L-asparagine (protein) [Golgi apparatus]. MAR07307, no gene assigned.
- 5beta-cholestan-3alpha,7alpha,12alpha-triol [cytosol] <=> 5beta-cholestan-3alpha,7alpha,12alpha-triol [endoplasmic reticulum]. MAR01809, no gene assigned.
- ceramide pool [cytosol] => ceramide pool [endoplasmic reticulum]. MAR00730, encoded by VAPA or CERT1 or VAPB or CSNK1G2 or PPM1L or PRKD1. PMID 10856719. Closed in the default model.
- glucosylceramide pool [cytosol] => glucosylceramide pool [endoplasmic reticulum]. MAR00768, encoded by CERT1. PMID 10856719.
- SM pool [cytosol] => SM pool [endoplasmic reticulum]. MAR00771, no gene assigned. Closed in the default model.
- 5(S)-HETE [cytosol] => 5(S)-HETE [endoplasmic reticulum]. MAR00966, no gene assigned. Closed in the default model.
- 5-oxo-6-trans-LTB4 [cytosol] <=> 5-oxo-6-trans-LTB4 [endoplasmic reticulum]. MAR01143, no gene assigned.
- 5-oxo-(6E)-12-epi-LTB4 [cytosol] <=> 5-oxo-(6E)-12-epi-LTB4 [endoplasmic reticulum]. MAR01189, no gene assigned.
- 10,11-dihydro-20-trihydroxy-LTB4 [endoplasmic reticulum] => 10,11-dihydro-20-trihydroxy-LTB4 [cytosol]. MAR01240, no gene assigned. Closed in the default model.
- 20-CoA-20-oxo-LTB4 [cytosol] => 20-CoA-20-oxo-LTB4 [endoplasmic reticulum]. MAR01252, no gene assigned. Closed in the default model.
- 10,11-dihydro-LTB4-CoA [cytosol] => 10,11-dihydro-LTB4-CoA [endoplasmic reticulum]. MAR01269, no gene assigned. Closed in the default model.
- 2 H+ [cytosol] + prostaglandin G1 [cytosol] <=> H2O [endoplasmic reticulum] + prostaglandin H1 [cytosol]. MAR01392 (EC 1.14.99.1), encoded by PTGS2 or PTGS1.
- pregnenolone [cytosol] <=> pregnenolone [endoplasmic reticulum]. MAR01937, no gene assigned.
- cortisol [cytosol] <=> cortisol [endoplasmic reticulum]. MAR01998, no gene assigned.
- estrone [cytosol] <=> estrone [endoplasmic reticulum]. MAR02039, no gene assigned.
- estrone-2,3-quinone [cytosol] <=> estrone-2,3-quinone [endoplasmic reticulum]. MAR02066, no gene assigned.
- estrone-3,4-quinone [cytosol] <=> estrone-3,4-quinone [endoplasmic reticulum]. MAR02081, no gene assigned.
- 17beta-estradiol-3,4-quinone [cytosol] <=> 17beta-estradiol-3,4-quinone [endoplasmic reticulum]. MAR02092, no gene assigned.
- 17beta-estradiol-2,3-quinone [cytosol] <=> 17beta-estradiol-2,3-quinone [endoplasmic reticulum]. MAR02103, no gene assigned.
- leukotriene B5 [cytosol] <=> leukotriene B5 [endoplasmic reticulum]. MAR02554, no gene assigned.
- 6-phospho-D-gluconate [cytosol] => 6-phospho-D-gluconate [endoplasmic reticulum]. MAR03953, no gene assigned. Closed in the default model.
- AMP [cytosol] + ATP [endoplasmic reticulum] <=> AMP [endoplasmic reticulum] + ATP [cytosol]. MAR04846, no gene assigned. PMID 14598172, 18406340, 9759482.
- glucose-6-phosphate [cytosol] <=> glucose-6-phosphate [endoplasmic reticulum]. MAR04856, encoded by GPI or SLC37A4. PMID 11879177, 12062448.
- ribose-5-phosphate [cytosol] <=> ribose-5-phosphate [endoplasmic reticulum]. MAR04876, no gene assigned.
- ribulose-5-phosphate [cytosol] <=> ribulose-5-phosphate [endoplasmic reticulum]. MAR04877, no gene assigned. PMID 16756494.
- UDP-glucose [cytosol] => UDP-glucose [endoplasmic reticulum]. MAR04878, no gene assigned. PMID 7050120. Closed in the default model.
- H2O [cytosol] <=> H2O [endoplasmic reticulum]. MAR04883, no gene assigned. PMID 3888072, 4684694.
- O2 [cytosol] <=> O2 [endoplasmic reticulum]. MAR04894, no gene assigned.
- ADP [endoplasmic reticulum] + ATP [cytosol] => ADP [cytosol] + ATP [endoplasmic reticulum]. MAR04906, encoded by NME1-NME2 or NME3 or NME4 or NME5 or NME7 or AK9 or NME6 or NME1 or NME2. PMID 1459, 18406340, 8132483, 14598172.
- CoA [cytosol] => CoA [endoplasmic reticulum]. MAR04913, no gene assigned. PMID 14598172. Closed in the default model.
- CO2 [cytosol] <=> CO2 [endoplasmic reticulum]. MAR04917, no gene assigned. PMID 3888072, 911815.
- CMP [cytosol] => CMP [endoplasmic reticulum]. MAR04941, no gene assigned. PMID 7325681. Closed in the default model.
- N-acetyl-D-mannosamine [endoplasmic reticulum] => N-acetyl-D-mannosamine [extracellular]. MAR05012, no gene assigned.
- apoA1 [cytosol] => apoA1 [endoplasmic reticulum]. MAR05205, no gene assigned. PMID 12006608. Closed in the default model.
- VLDL [endoplasmic reticulum] => VLDL [extracellular]. MAR05245, no gene assigned. Closed in the default model.
- VLDL => 10385 TAG-VLDL pool + VLDL remnant in the extracellular. MAR00006 (EC 3.1.1.34, 3.1.1.23), encoded by MGLL or ABHD12 or SDC1 or HSPG2 or ABHD6 or LPL or GPIHBP1. Closed in the default model.
- H2O + TAG-VLDL pool => 1,2-diacylglycerol-VLDL pool + fatty acid-VLDL pool in the extracellular. MAR00007 (EC 3.1.1.34), encoded by LPL. Closed in the default model.
- 1,2-diacylglycerol-VLDL pool + H2O => 1-acylglycerol-VLDL pool + fatty acid-VLDL pool in the extracellular. MAR00008 (EC 3.1.1.34), encoded by LPL. Closed in the default model.
- 1-acylglycerol-VLDL pool [extracellular] => 1-acylglycerol-VLDL pool [cytosol]. MAR00009, no gene assigned.
- TAG-VLDL pool [extracellular] => TAG-VLDL pool [cytosol]. Triacylglycerol Transport (EC 3.1.6.2), no gene assigned. Closed in the default model.
- TAG-VLDL pool [cytosol] => TAG-VLDL pool [extracellular]. Export of Triglyceride, no gene assigned. Closed in the default model.
- TAG-VLDL pool [cytosol] => TAG-VLDL pool [endoplasmic reticulum]. TAG-VLDL pool transport (Cytosol to Endoplasmic reticulum), no gene assigned. Closed in the default model.
- VLDL remnant [extracellular] => VLDL remnant [lysosome]. MAR05241, encoded by LDLR.
- H+ [cytosol] + Pi [cytosol] => H+ [endoplasmic reticulum] + Pi [endoplasmic reticulum]. MAR05342, encoded by SLC17A7 or SLC17A3. PMID 8691743. Closed in the default model.
- PPi [cytosol] <=> PPi [endoplasmic reticulum]. MAR05347, no gene assigned. PMID 3031070, 6253473.
- CDP-choline [cytosol] <=> CDP-choline [endoplasmic reticulum]. MAR05354, no gene assigned.
- glucose-6-phosphate [cytosol] + Pi [endoplasmic reticulum] => glucose-6-phosphate [endoplasmic reticulum] + Pi [cytosol]. MAR06386, encoded by SLC37A4. PMID 12811562.
- Na+ [cytosol] + Pi [cytosol] => Na+ [endoplasmic reticulum] + Pi [endoplasmic reticulum]. MAR06387, no gene assigned. PMID 17466261. Closed in the default model.
- Pi [endoplasmic reticulum] + PPi [cytosol] => Pi [cytosol] + PPi [endoplasmic reticulum]. MAR06388, no gene assigned. PMID 8691743. Closed in the default model.
- alpha-tocotrienol [cytosol] => alpha-tocotrienol [endoplasmic reticulum]. MAR06425, no gene assigned. Closed in the default model.
- 13-carboxy-alpha-tocotrienol [endoplasmic reticulum] => 13-carboxy-alpha-tocotrienol [cytosol]. MAR06430, no gene assigned. Closed in the default model.
- 13-carboxy-alpha-tocotrienol [cytosol] => 13-carboxy-alpha-tocotrienol [mitochondria]. MAR06431, no gene assigned.
- 13-carboxy-gamma-tocotrienol [endoplasmic reticulum] => 13-carboxy-gamma-tocotrienol [cytosol]. MAR06445, no gene assigned. Closed in the default model.
- 13-carboxy-gamma-tocotrienol [cytosol] => 13-carboxy-gamma-tocotrienol [mitochondria]. MAR06446, no gene assigned.
- gamma-tocopherol [cytosol] => gamma-tocopherol [endoplasmic reticulum]. MAR06463, no gene assigned. Closed in the default model.
- 13-carboxy-gamma-tocopherol [cytosol] => 13-carboxy-gamma-tocopherol [endoplasmic reticulum]. MAR06468, no gene assigned. Closed in the default model.
- alpha-tocopherol [cytosol] => alpha-tocopherol [endoplasmic reticulum]. MAR06475, no gene assigned. Closed in the default model.
- 13-carboxy-alpha-tocopherol [endoplasmic reticulum] => 13-carboxy-alpha-tocopherol [cytosol]. MAR06480, no gene assigned. Closed in the default model.
- 13-carboxy-alpha-tocopherol [cytosol] => 13-carboxy-alpha-tocopherol [mitochondria]. MAR06481, no gene assigned.
- dolichyl-phosphate [endoplasmic reticulum] => dolichyl-phosphate [cytosol]. MAR07257, no gene assigned.
- dolichol [cytosol] => dolichol [endoplasmic reticulum]. MAR07262, no gene assigned. Closed in the default model.
- dolichyl-phosphate-D-mannose [cytosol] => dolichyl-phosphate-D-mannose [endoplasmic reticulum]. MAR07272, no gene assigned.
- G00006 [cytosol] => G00006 [endoplasmic reticulum]. MAR07273, no gene assigned.
- SAM [cytosol] => SAM [endoplasmic reticulum]. MAR07766, no gene assigned. Closed in the default model.
- SAH [cytosol] => SAH [endoplasmic reticulum]. MAR07768, no gene assigned. Closed in the default model.
- NAD+ [endoplasmic reticulum] => NAD+ [cytosol]. MAR07772, no gene assigned. Closed in the default model.
- NADH [cytosol] => NADH [endoplasmic reticulum]. MAR07776, no gene assigned. Closed in the default model.
- NADP+ [endoplasmic reticulum] => NADP+ [cytosol]. MAR07778, no gene assigned.
- NADPH [cytosol] => NADPH [endoplasmic reticulum]. MAR07780, no gene assigned.
- FADH2 [cytosol] => FADH2 [endoplasmic reticulum]. MAR07789, no gene assigned.
- FAD [endoplasmic reticulum] => FAD [cytosol]. MAR07791, no gene assigned.
- 11-deoxycortisol [cytosol] => 11-deoxycortisol [endoplasmic reticulum]. MAR07929, no gene assigned. Closed in the default model.
- 11-deoxycorticosterone [cytosol] => 11-deoxycorticosterone [endoplasmic reticulum]. MAR07933, no gene assigned. Closed in the default model.
- pregnenolone sulfate [cytosol] => pregnenolone sulfate [endoplasmic reticulum]. MAR07947, no gene assigned. Closed in the default model.
- dehydroepiandrosterone [cytosol] => dehydroepiandrosterone [endoplasmic reticulum]. MAR07953, no gene assigned. Closed in the default model.
- testosterone [cytosol] <=> testosterone [endoplasmic reticulum]. MAR07956, no gene assigned.
- 6beta-hydroxytestosterone [cytosol] => 6beta-hydroxytestosterone [endoplasmic reticulum]. MAR07960, no gene assigned. Closed in the default model.
- estrone-glucuronide [cytosol] <=> estrone-glucuronide [endoplasmic reticulum]. MAR07963, no gene assigned.
- androsterone-glucuronide [cytosol] <=> androsterone-glucuronide [endoplasmic reticulum]. MAR07966, no gene assigned.
- estradiol-17beta [cytosol] => estradiol-17beta [endoplasmic reticulum]. MAR07969, no gene assigned. Closed in the default model.
- etiocholan-3alpha-ol-17-one 3-glucuronide [cytosol] <=> etiocholan-3alpha-ol-17-one 3-glucuronide [endoplasmic reticulum]. MAR07981, no gene assigned.
- estriol [cytosol] <=> estriol [endoplasmic reticulum]. MAR07983, no gene assigned.
- 16-glucuronide-estriol [cytosol] <=> 16-glucuronide-estriol [endoplasmic reticulum]. MAR07985, no gene assigned.
- 5-alpha-dihydrotestosterone [cytosol] => 5-alpha-dihydrotestosterone [endoplasmic reticulum]. MAR07988, no gene assigned. Closed in the default model.
- 5alpha-dihydrotestosterone-glucuronide [cytosol] <=> 5alpha-dihydrotestosterone-glucuronide [endoplasmic reticulum]. MAR07989, no gene assigned.
- N6,N6,N6-trimethyl-L-lysine [endoplasmic reticulum] => N6,N6,N6-trimethyl-L-lysine [cytosol]. MAR08030, no gene assigned.
- N6,N6,N6-trimethyl-L-lysine [cytosol] <=> N6,N6,N6-trimethyl-L-lysine [extracellular]. Transport of N6, N6, N6-Trimethyl-L-Lysine, Diffusion, no gene assigned.
- ebastine [cytosol] => ebastine [endoplasmic reticulum]. MAR08058, no gene assigned. Closed in the default model.
- hydroxylated-ebastine [cytosol] => hydroxylated-ebastine [endoplasmic reticulum]. MAR08060, no gene assigned. Closed in the default model.
- sphingosine-1-phosphate [cytosol] <=> sphingosine-1-phosphate [endoplasmic reticulum]. MAR08234, no gene assigned.
- sphingosine [cytosol] <=> sphingosine [endoplasmic reticulum]. MAR08236, no gene assigned.
- sphinganine-1-phosphate [cytosol] <=> sphinganine-1-phosphate [endoplasmic reticulum]. MAR08239, no gene assigned.
- L-gulono-1,4-lactone [cytosol] => L-gulono-1,4-lactone [endoplasmic reticulum]. MAR08347, no gene assigned. Closed in the default model.
- D-glucurono-6,3-lactone [cytosol] => D-glucurono-6,3-lactone [endoplasmic reticulum]. MAR08350, no gene assigned. Closed in the default model.
- L-gulonate [endoplasmic reticulum] => L-gulonate [cytosol]. MAR08351, no gene assigned.
- acetaldehyde [cytosol] <=> acetaldehyde [endoplasmic reticulum]. MAR08358, no gene assigned.
- glucosaminyl-acylphosphatidylinositol [cytosol] => glucosaminyl-acylphosphatidylinositol [endoplasmic reticulum]. MAR08382, no gene assigned.
- androsterone [cytosol] <=> androsterone [endoplasmic reticulum]. MAR08594, no gene assigned.
- retinoyl-glucuronide [endoplasmic reticulum] => retinoyl-glucuronide [cytosol]. MAR08715, no gene assigned.
- retinoyl-glucuronide [cytosol] => retinoyl-glucuronide [extracellular]. MAR08714, no gene assigned.
- 13-cis-retinoate [cytosol] => 13-cis-retinoate [endoplasmic reticulum]. MAR08716, no gene assigned.
- 13-cis-retinoyl-glucuronide [endoplasmic reticulum] => 13-cis-retinoyl-glucuronide [cytosol]. MAR08719, no gene assigned. Closed in the default model.
- 13-cis-retinoyl-glucuronide [cytosol] => 13-cis-retinoyl-glucuronide [extracellular]. MAR08718, no gene assigned.
- testosterone glucuronide [cytosol] <=> testosterone glucuronide [endoplasmic reticulum]. MAR08851, no gene assigned.
- thromboxane A2 [cytosol] <=> thromboxane A2 [endoplasmic reticulum]. MAR08855, no gene assigned.
- 4-hydroxy-17beta-estradiol [cytosol] => 4-hydroxy-17beta-estradiol [endoplasmic reticulum]. MAR08906, no gene assigned. Closed in the default model.
- mannose [endoplasmic reticulum] => mannose [cytosol]. MAR08919, no gene assigned.
- 1,2-diacylglycerol-LD-PE pool [endoplasmic reticulum] => 1,2-diacylglycerol-LD-PE pool [cytosol]. MAR09625, no gene assigned.
- sulfate [endoplasmic reticulum] => sulfate [cytosol]. MAR09626, no gene assigned. Closed in the default model.
- LacCer pool [endoplasmic reticulum] <=> LacCer pool [cytosol]. MAR09627, no gene assigned.
- LacCer pool [cytosol] <=> LacCer pool [extracellular]. MAR09640, no gene assigned.
- LacCer pool [cytosol] <=> LacCer pool [lysosome]. MAR08202, no gene assigned.
- LacCer pool [cytosol] <=> LacCer pool [Golgi apparatus]. MAR08145, no gene assigned.
- GSSG [endoplasmic reticulum] <=> GSSG [cytosol]. MAR09628, no gene assigned.
- ATP [cytosol] + GSSG [cytosol] + H2O [cytosol] => ADP [cytosol] + GSSG [extracellular] + H+ [cytosol] + Pi [cytosol]. Oxidized Glutathione Irreversible Active Transport (Rbc), no gene assigned. PMID 21749716.
- gpi_sig [endoplasmic reticulum] <=> gpi_sig [cytosol]. MAR09629, no gene assigned.
- gpi_sig [cytosol] <=> gpi_sig [extracellular]. MAR09635, no gene assigned.
- m3gacpail_prot heparan sulfate [endoplasmic reticulum] <=> m3gacpail_prot heparan sulfate [cytosol]. MAR09630, no gene assigned.
- m3gacpail_prot heparan sulfate [cytosol] <=> m3gacpail_prot heparan sulfate [extracellular]. MAR09658, no gene assigned.
- mem2emgacpail_prot heparan sulfate [endoplasmic reticulum] <=> mem2emgacpail_prot heparan sulfate [cytosol]. MAR09631, no gene assigned.
- mem2emgacpail_prot heparan sulfate [cytosol] <=> mem2emgacpail_prot heparan sulfate [extracellular]. MAR09663, no gene assigned.
- dem2emgacpail_prot heparan sulfate [endoplasmic reticulum] <=> dem2emgacpail_prot heparan sulfate [cytosol]. MAR09632, no gene assigned.
- dem2emgacpail_prot heparan sulfate [cytosol] <=> dem2emgacpail_prot heparan sulfate [extracellular]. MAR09654, no gene assigned.
- dgpi_prot heparan sulfate [endoplasmic reticulum] <=> dgpi_prot heparan sulfate [cytosol]. MAR09633, no gene assigned.
- dgpi_prot heparan sulfate [cytosol] <=> dgpi_prot heparan sulfate [extracellular]. MAR09653, no gene assigned.
- ethanolamine-phosphate [endoplasmic reticulum] <=> ethanolamine-phosphate [cytosol]. MAR09634, no gene assigned.
- ethanolamine-phosphate [extracellular] <=> ethanolamine-phosphate [cytosol]. Transport of Ethanolamine Phosphate, no gene assigned.
- deoxycholoyl-CoA [endoplasmic reticulum] <=> deoxycholoyl-CoA [cytosol]. MAR09716, no gene assigned.
- phosphatidate-LD-PC pool [endoplasmic reticulum] => phosphatidate-LD-PC pool [cytosol]. MAR09724, no gene assigned. Closed in the default model.
- glycophosphatidylinositol-(GPI)-anchored-protein-precursor [endoplasmic reticulum] <=> glycophosphatidylinositol-(GPI)-anchored-protein-precursor [cytosol]. MAR09732, no gene assigned.
- glycophosphatidylinositol-(GPI)-anchored-protein-precursor [cytosol] <=> glycophosphatidylinositol-(GPI)-anchored-protein-precursor [extracellular]. MAR09731, no gene assigned.
- 10-formyl-THF [cytosol] <=> 10-formyl-THF [mitochondria]. 10-Formyltetrahydrofolate Mitochondrial Transport via Diffusion, no gene assigned. PMID 11375437.
- 5-hydroxy-L-tryptophan [cytosol] + ATP [cytosol] + H2O [cytosol] => 5-hydroxy-L-tryptophan [extracellular] + ADP [cytosol] + H+ [cytosol] + Pi [cytosol]. 5-Hydroxy-L-Tryptophan Secretion via Secretory Vesicle (ATP Driven) (EC 1.13.11.52), encoded by SLC18A1 or SLC18A2. PMID 12827358, 15383652. Closed in the default model.
- provitamin D3 [endoplasmic reticulum] => provitamin D3 [cytosol]. Cholesterol Precursor Intracellular Transport, no gene assigned. Closed in the default model.
- ATP [cytosol] + H2O [cytosol] + provitamin D3 [cytosol] => ADP [cytosol] + H+ [cytosol] + Pi [cytosol] + provitamin D3 [extracellular]. Transport of Cholesta-5, 7-Dien-3Beta-Ol, Active Transport (EC 3.1.1.4), no gene assigned. Closed in the default model.
- provitamin D3 [cytosol] <=> provitamin D3 [extracellular]. Transport of Cholesta-5, 7-Dien-3Beta-Ol, Diffusion (EC 3.1.1.4), no gene assigned.

Subsystem: Transport reactions